One subsystem of KBase model GCF_001548075.1, a genome-scale metabolic model of Rhodovulum sulfidophilum: 8 reactions and 6 genes.
The model file names no subsystems; reactions are grouped by the subsystem or pathway that their identifiers have in BiGG, VMH, KEGG or MetaCyc, so a group may be only a fragment of its pathway.

1. 5-methyltetrahydrofolate:NADP+ oxidoreductase, EC 1.5.1.20
   NADP + 5-Methyltetrahydrofolate <-> NADPH + H+ + 5-10-Methylenetetrahydrofolate  (cytosol)
   Genes: NHU_RS07510 and NHU_RS11690
   KEGG R01224

2. 5,10-methylenetetrahydrofolate:NADP+ oxidoreductase, EC 1.5.1.5
   NADP + 5-10-Methylenetetrahydrofolate <-> NADPH + 5-10-Methenyltetrahydrofolate  (cytosol)
   Genes: NHU_RS14630
   KEGG R01220

3. 5,10-Methenyltetrahydrofolate 5-hydrolase(decyclizing), EC 3.5.4.9
   H2O + 5-10-Methenyltetrahydrofolate <-> H+ + 10-Formyltetrahydrofolate  (cytosol)
   Genes: NHU_RS14640 or NHU_RS14630
   KEGG R01655

4. Formate:tetrahydrofolate ligase (ADP-forming), EC 6.3.4.3
   ATP + Formate + Tetrahydrofolate <-> ADP + Phosphate + 10-Formyltetrahydrofolate  (cytosol)
   Genes: NHU_RS14640
   KEGG R00943

5. 5-methyltetrahydrofolate:NAD+ oxidoreductase, EC 1.5.1.20
   NAD + 5-Methyltetrahydrofolate <-> NADH + H+ + 5-10-Methylenetetrahydrofolate  (cytosol)
   Genes: NHU_RS07510 and NHU_RS11690
   KEGG R07168

6. 5-Formyltetrahydrofolate cyclo-ligase (ADP-forming), EC 6.3.3.2
   ATP + 5-Formyltetrahydrofolate -> ADP + Phosphate + 5-10-Methenyltetrahydrofolate  (cytosol)
   Genes: NHU_RS14970
   KEGG R02301

7. 5,6,7,8-Tetrahydrofolate:NADP+ oxidoreductase, EC 1.5.1.3
   NADP + Tetrahydrofolate <-> NADPH + H+ + Dihydrofolate  (cytosol)
   Genes: NHU_RS16790
   KEGG R00939

8. Dihydrofolate:NADP+ oxidoreductase, EC 1.5.1.3
   NADP + Dihydrofolate <-> NADPH + H+ + Folate  (cytosol)
   Genes: NHU_RS16790
   KEGG R02236

Subsystem: One carbon pool by folate